Path2Models BMID000000141884: Aflatoxin biosynthesis
Organism: Mycobacterium paratuberculosis (strain ATCC BAA-968 / K-10)
1 reaction and 3 genes.
The model assigns no subsystems; reactions are grouped by the KEGG pathway of their KEGG reaction, so a group may be only a fragment of its pathway. Arrows are two-way because the pipeline did not curate directions.

1. Acetyl-CoA:carbon-dioxide ligase (ADP-forming), EC 6.4.1.2
   H(+) + malonyl-CoA(5-) + ADP + phosphate <=> acetyl-CoA(4-) + ATP + bicarbonate  (intracellular)
   Genes: MAP0839c or MAP2313c or MAP3404
   KEGG R00742